Organism: Rattus norvegicus
Category: Metabolic
Propagated by homology from PW020393

Description
A triglyceride (TG, triacylglycerol, TAG, or triacylglyceride) is an ester derived from glycerol and three fatty acids. Triglycerides are the main constituents of body fat in humans and other animals, as well as vegetable fat. They are also present in the blood to enable the bidirectional transference of adipose fat and blood glucose from the liver, and are a major component of human skin oils. (Wikipedia) De novo biosynthesis of triglycerides is also known as the phosphatidic acid pathway, and it is mainly associated with the liver and adipose tissue. All membrane-localized enzymes are coloured dark green in the image. First, dihydroxyacetone phosphate (or glycerone phosphate) from glycolysis is used by the cytosolic enzyme glycerol-3-phosphate dehydrogenase [NAD(+)] to synthesize sn-glycerol 3-phosphate. Second, the mitochondrial outer membrane enzyme glycerol-3-phosphate acyltransferase esterifies an acyl-group to the sn-1 position of sn-glycerol 3-phosphate to form 1-acyl-sn-glycerol 3-phosphate (lysophosphatidic acid or LPA). The next three steps are localized to the endoplasmic reticulum membrane. The enzyme 1-acyl-sn-glycerol-3-phosphate acyltransferase converts LPA into phosphatidic acid (1,2-diacyl-sn-glycerol 3-phosphate) by esterifying an acyl-group to the sn-2 position of the glycerol backbone. Next, magnesium-dependent phosphatidate phosphatase catalyzes the conversion of phosphatidic acid into diacylglycerol. Last, the enzyme diacylglycerol O-acyltransferase synthesizes triacylglycerol from diacylglycerol and a fatty acyl-CoA.

Proteins
Glycerol-3-phosphate dehydrogenase [NAD(+)], cytoplasmic (Gpd1, Q5I0F4)

Metabolites
Coenzyme A; DG(22:0/15:0/0:0); Dihydroxyacetone phosphate; Docosanoyl-CoA; Eicosatetraenoyl-CoA; Glycerol 3-phosphate; Hydrogen Ion; LysoPA(22:0/0:0); NAD; NADH; PA(22:0/15:0); Pentadecanoyl-CoA; Phosphate; TG(22:0/15:0/20:4(8Z,11Z,14Z,17Z)); Water

Reactions among these elements
1. Dihydroxyacetone phosphate + NADH => Glycerol 3-phosphate + NAD; catalyst: Glycerol-3-phosphate dehydrogenase [NAD(+)], cytoplasmic
2. Docosanoyl-CoA + Glycerol 3-phosphate => Coenzyme A + LysoPA(22:0/0:0); catalyst: Glycerol-3-phosphate acyltransferase (Gpat2)
3. LysoPA(22:0/0:0) + Pentadecanoyl-CoA => Coenzyme A + PA(22:0/15:0); catalyst: 1-Acyl-sn-glycerol-3-phosphate acyltransferase
4. PA(22:0/15:0) + Water => DG(22:0/15:0/0:0) + Phosphate; catalyst: Phosphatidate phosphatase
5. DG(22:0/15:0/0:0) + Eicosatetraenoyl-CoA => TG(22:0/15:0/20:4(8Z,11Z,14Z,17Z)) + Coenzyme A; catalyst: Diacylglycerol O-acyltransferase

Pathway: De Novo Triacylglycerol Biosynthesis TG(22:0/15:0/20:4(8Z,11Z,14Z,17Z)) (PW171050)